Glycerolipid metabolism in Haemophilus ducreyi (strain 35000HP / ATCC 700724)
Subsystem of Path2Models BMID000000140586, a genome-scale metabolic model of Haemophilus ducreyi (strain 35000HP / ATCC 700724). It holds 5 reactions and 10 genes.
The model assigns no subsystems; reactions are grouped by the KEGG pathway of their KEGG reaction, so a group may be only a fragment of its pathway. Arrows are two-way because the pipeline did not curate directions.

1. acyl-CoA:1-acyl-sn-glycerol-3-phosphate 2-O-acyltransferase, EC 2.3.1.51
   a 1,2-diacylglycerol-3-phosphate + CoA <-> 1-acyl-sn-glycerol 3-phosphate + acyl-CoA  (intracellular)
   Genes: HD0049 or MetaCyc_GH5F_51_MONOMER

2. acyl-CoA:sn-glycerol-3-phosphate 1-O-acyltransferase, EC 2.3.1.15
   CoA + 1-acyl-sn-glycerol 3-phosphate <-> acyl-CoA + sn-glycerol 3-phosphate(2-)  (intracellular)
   Genes: HD0546 or HD0773 or HD0977 or MetaCyc_GH5F_703_MONOMER or MetaCyc_GH5F_897_MONOMER or MetaCyc_GH5F_501_MONOMER

3. ATP:glycerol 3-phosphotransferase, EC 2.7.1.30
   H(+) + sn-glycerol 3-phosphate(2-) + ADP <-> ATP + alditol  (intracellular)

4. ATP:1,2-diacylglycerol 3-phosphotransferase, EC 2.7.1.107
   H(+) + a 1,2-diacylglycerol-3-phosphate + ADP <-> ATP + 1,2-diacyl-sn-glycerol  (intracellular)
   Genes: HD1253 or MetaCyc_GH5F_1138_MONOMER

5. 1,2-diacyl-sn-glycerol 3-phosphate phosphohydrolase, EC 3.1.3.4, 3.1.3.81
   1,2-diacyl-sn-glycerol + phosphate <-> a 1,2-diacylglycerol-3-phosphate + H2O  (intracellular)
   Genes: HD1253